Cardiolipin Biosynthesis CL(12:0/a-13:0/14:0/22:0) (PW193355)

Organism: Homo sapiens
Category: Metabolic

Reactions among these elements
1. Dihydroxyacetone phosphate + NADH => Glycerol 3-phosphate + NAD; catalyst: Glycerol-3-phosphate dehydrogenase [NAD(+)], cytoplasmic (GPD1)
2. Lauroyl-CoA + Glycerol 3-phosphate => Coenzyme A + LysoPA(12:0/0:0); catalyst: Glycerol-3-phosphate acyltransferase (GPAM), glycerol-3-phosphate acyltransferase

Proteins
Glycerol-3-phosphate dehydrogenase [NAD(+)], cytoplasmic (GPD1, P21695); 1-Acyl-sn-glycerol-3-phosphate acyltransferase epsilon (AGPAT5, Q9NUQ2); Phosphatidate cytidylyltransferase 2 (CDS2, O95674); CDP-diacylglycerol--glycerol-3-phosphate 3-phosphatidyltransferase, mitochondrial (PGS1, Q32NB8); Phosphatidylglycerophosphatase and protein-tyrosine phosphatase 1 (PTPMT1, Q8WUK0); Cardiolipin synthase (CRLS1, Q9UJA2); Glycerol-3-phosphate acyltransferase

Genes in the diagram
GPAM

Metabolites
Anteisotridecanoyl-CoA; CDP-DG(14:0/22:0); Coenzyme A; Cytidine monophosphate; Cytidine triphosphate; Dihydroxyacetone phosphate; Glycerol 3-phosphate; Hydrogen Ion; Lauroyl-CoA; LysoPA(12:0/0:0); NAD; NADH; PG(16:0/16:0); Phosphate; Pyrophosphate; Water

Summary
Cardiolipin (CL) is an important component of the inner mitochondrial membrane where it constitutes about 20% of the total lipid composition. It is essential for the optimal function of numerous enzymes that are involved in mitochondrial energy metabolism (Wikipedia). Cardiolipin biosynthesis occurs mainly in the mitochondria, but there also exists an alternative synthesis route for CDP-diacylglycerol that takes place in the endoplasmic reticulum. This second route may supplement this pathway. All membrane-localized enzymes are coloured dark green in the image. First, dihydroxyacetone phosphate (or glycerone phosphate) from glycolysis is used by the cytosolic enzyme glycerol-3-phosphate dehydrogenase [NAD(+)] to synthesize sn-glycerol 3-phosphate. Second, the mitochondrial outer membrane enzyme glycerol-3-phosphate acyltransferase esterifies an acyl-group to the sn-1 position of sn-glycerol 3-phosphate to form 1-acyl-sn-glycerol 3-phosphate (lysophosphatidic acid or LPA). Third, the enzyme 1-acyl-sn-glycerol-3-phosphate acyltransferase converts LPA into phosphatidic acid (PA or 1,2-diacyl-sn-glycerol 3-phosphate) by esterifying an acyl-group to the sn-2 position of the glycerol backbone. PA is then transferred to the inner mitochondrial membrane to continue cardiolipin synthesis. Fourth, magnesium-dependent phosphatidate cytidylyltransferase catalyzes the conversion of PA into CDP-diacylglycerol. Fifth, CDP-diacylglycerol--glycerol-3-phosphate 3-phosphatidyltransferase synthesizes phosphatidylglycerophosphate (PGP). Sixth, phosphatidylglycerophosphatase and protein-tyrosine phosphatase dephosphorylates PGP to form phosphatidylglycerol (PG). Last, cardiolipin synthase catalyzes the synthesis of cardiolipin by transferring a phosphatidyl group from a second CDP-diacylglycerol to PG. It requires a divalent metal cation cofactor.

References
PMID 16678169, PMID 21173190, PMID 22409430, PMID 16460752